One subsystem of SRR9206120.asm1 (Gibbons-Lab/2021_microbiome_course_data), a genome-scale metabolic model of an organism or community that the file does not name: 29 reactions and 47 genes.
The model file names no subsystems; reactions are grouped by the subsystem or pathway that their identifiers have in BiGG, VMH, KEGG or MetaCyc, so a group may be only a fragment of its pathway.

1. Alcohol dehydrogenase (ethanol, NADP), EC 1.1.1.1, 1.1.1.184, 1.1.1.2, 1.1.1.21, 1.1.1.71
   Ethanol + NADP+ <=> Acetaldehyde + H+ + NADPH  (cytosol)
   Genes: k141_112_4 or k141_63_109

2. Enolase, EC 4.2.1.11
   D-Glycerate 2-phosphate <=> H2O + Phosphoenolpyruvate  (cytosol)
   Genes: k141_112_187

3. Pyruvate kinase, EC 2.7.1.40
   ADP + H+ + Phosphoenolpyruvate => ATP + Pyruvate  (cytosol)
   Genes: k141_87_61 or k141_94_82

4. L-lactate dehydrogenase, EC 1.1.1.27
   L-Lactate + NAD+ <=> H+ + NADH + Pyruvate  (cytosol)
   Genes: k141_95_25

5. Pyruvate dehydrogenase, EC 1.2.1.51, 1.2.4.1, 1.8.1.4, 2.3.1.12
   CoA + NAD+ + Pyruvate => Acetyl-CoA + CO2 + NADH  (cytosol)
   Genes: k141_108_27 or k141_14_29 or (k141_108_27 and k141_14_29) or (k141_108_27 and k141_14_30) or (k141_108_27 and k141_14_29 and k141_14_30) or (k141_14_27 and k141_14_29 and k141_14_30) or (k141_14_29 and k141_14_30 and k141_88_39)

6. Pyruvate-ferredoxin oxidoreductase, EC 1.2.7.1, 1.2.7.11
   CoA + 2 Oxidized ferredoxin + Pyruvate => Acetyl-CoA + CO2 + 2 Reduced ferredoxin + H+  (cytosol)
   Genes: k141_116_9 or (k141_116_9 and k141_14_46 and k141_14_47 and k141_14_49)

7. Glucose-1-phosphatase, EC 3.1.3.10
   D-Glucose 1-phosphate + H2O => D-Glucose + Phosphate  (cytosol)
   Genes: k141_87_67

8. Aldose 1-epimerase (glucose)
   D-Glucose (glc__bD_c) <=> D-Glucose (glc__D_c)  (cytosol)
   Genes: k141_28_4 or k141_59_8

9. GalMr_2
   Alpha D-glucose <=> D-Glucose  (cytosol)
   Genes: k141_76_2

10. Hexokinase (D-glucose:ATP), EC 2.7.1.1, 2.7.1.2
   ATP + D-Glucose => ADP + D-Glucose 6-phosphate + H+  (cytosol)
   Genes: k141_111_17 or k141_33_7 or k141_60_32 or k141_73_77 or k141_74_3

11. Glucose-6-phosphate phosphatase, EC 3.1.3.58, 3.1.3.9
   D-Glucose 6-phosphate + H2O => D-Glucose + Phosphate  (cytosol)
   Genes: k141_102_19 or k141_60_32

12. Glucose-6-phosphate isomerase, EC 5.3.1.9
   D-Glucose 6-phosphate <=> D-Fructose 6-phosphate  (cytosol)
   Genes: k141_60_12

13. Fructose 6-phosphate aldolase, EC 4.1.2
   D-Fructose 6-phosphate <=> Dihydroxyacetone + Glyceraldehyde 3-phosphate  (cytosol)
   Genes: k141_101_3

14. Fructose-bisphosphate aldolase, EC 4.1.2.13
   D-Fructose 1,6-bisphosphate <=> Dihydroxyacetone phosphate + Glyceraldehyde 3-phosphate  (cytosol)
   Genes: k141_101_2 or k141_65_32

15. Triose-phosphate isomerase, EC 5.3.1.1
   Dihydroxyacetone phosphate <=> Glyceraldehyde 3-phosphate  (cytosol)
   Genes: k141_65_12 or k141_95_41

16. Glyceraldehyde-3-phosphate dehydrogenase, EC 1.2.1.12, 1.2.1.59
   Glyceraldehyde 3-phosphate + NAD+ + Phosphate <=> 3-Phospho-D-glyceroyl phosphate + H+ + NADH  (cytosol)
   Genes: k141_12_13

17. Phosphoglycerate kinase, EC 2.7.2.3
   3-Phospho-D-glycerate + ATP <=> 3-Phospho-D-glyceroyl phosphate + ADP  (cytosol)
   Genes: k141_65_12

18. Glucose 6 phosphate isomerase, EC 5.3.1.9
   Beta D glucose 6 phosphate <=> D-Fructose 6-phosphate  (cytosol)
   Genes: k141_60_12

19. Phosphofructokinase, EC 2.7.1.11
   ATP + D-Fructose 6-phosphate => ADP + D-Fructose 1,6-bisphosphate + H+  (cytosol)
   Genes: k141_14_25 or k141_60_72 or k141_87_63

20. Fructose-bisphosphatase, EC 3.1.3.11
   D-Fructose 1,6-bisphosphate + H2O => D-Fructose 6-phosphate + Phosphate  (cytosol)
   Genes: k141_87_67 or k141_94_41 or k141_96_46

21. Glucose-6-phosphateisomerase,glycosome
   Alpha-D-glucose 6 phosphate <=> D-Fructose 6-phosphate  (cytosol)
   Genes: k141_60_12

22. Glycine-cleavage complex, EC 1.8.1.4
   Dihydrolipolprotein H2S2X + NAD+ => H+ + Lipoylprotein S2X + NADH  (cytosol)
   Genes: k141_108_27 or k141_88_39 or (k141_108_27 and k141_113_4 and k141_96_130)

23. Glucose-1-phosphate adenylyltransferase, EC 2.7.7.27
   ATP + D-Glucose 1-phosphate + H+ => ADPglucose + Diphosphate  (cytosol)
   Genes: k141_25_30 or k141_52_75

24. Glucokinase/hexokinase (glc-A)
   ATP + Alpha D-glucose => ADP + Alpha-D-glucose 6 phosphate + H+  (cytosol)
   Genes: k141_111_17

25. Phosphoglucomutase, EC 5.4.2.2, 5.4.2.5
   D-Glucose 1-phosphate <=> Alpha-D-glucose 6 phosphate  (cytosol)
   Genes: k141_88_33

26. Phosphoenolpyruvate carboxykinase (GTP), EC 4.1.1.32
   GTP + Oxaloacetate => CO2 + GDP + Phosphoenolpyruvate  (cytosol)
   Genes: k141_94_30

27. Phosphoglycerate mutase, EC 5.4.2.1, 5.4.2.11, 5.4.2.12
   D-Glycerate 2-phosphate <=> 3-Phospho-D-glycerate  (cytosol)
   Genes: k141_101_1 or k141_114_23 or k141_53_12

28. 1,4-alpha-glucan branching enzyme (glycogen -> bglycogen), EC 2.4.1.18
   Glycogen C6H10O5 => Branching glycogen  (cytosol)
   Genes: k141_46_112

29. Glycogen debranching enzyme (bglycogen -> glycogen), EC 2.4.1.18
   Branching glycogen => Glycogen C6H10O5  (cytosol)

Genes: k141_112_4, k141_63_109, k141_112_187, k141_101_3, k141_101_2, k141_65_32, k141_87_67, k141_94_41, k141_96_46, k141_60_12, k141_102_19, k141_60_32, k141_28_4, k141_59_8, k141_12_13, k141_108_27, k141_88_39, k141_113_4, k141_96_130, k141_46_112, k141_25_30, k141_52_75, k141_111_17, k141_76_2, k141_33_7, k141_73_77, k141_74_3, k141_95_25, k141_14_29, k141_14_30, k141_14_27, k141_94_30, k141_14_25, k141_60_72, k141_87_63, k141_88_33, k141_65_12, k141_101_1, k141_114_23, k141_53_12, k141_116_9, k141_14_46, k141_14_47, k141_14_49, k141_87_61, k141_94_82, k141_95_41

Subsystem: Glycolysis / Gluconeogenesis